One subsystem of KBase model GCF_000006745.1, a genome-scale metabolic model of Vibrio cholerae O1 biovar El Tor str. N16961: 5 reactions and 1 gene.
The model file names no subsystems; reactions are grouped by the subsystem or pathway that their identifiers have in BiGG, VMH, KEGG or MetaCyc, so a group may be only a fragment of its pathway.

reaction | equation | compartment | EC | gene rule | PMID
1D-myo-Inositol 3-phosphate phosphohydrolase | H2O + Inositol 3-phosphate → Phosphate + L-Inositol | cytosol | 3.1.3.25 | VC0745 | -
dTTP:alpha-D-glucose-1-phosphate thymidylyltransferase | Glucose-1-phosphate + TTP → PPi + dTDPglucose | cytosol | 2.7.7.24 | - | -
dTDPglucose 4,6-hydro-lyase | dTDPglucose → H2O + dTDP-4-oxo-6-deoxy-D-glucose | cytosol | 4.2.1.46 | - | -
dTDP-4-dehydro-6-deoxy-D-glucose 3,5-epimerase | dTDP-4-oxo-6-deoxy-D-glucose → dTDP-4-oxo-L-rhamnose | cytosol | 5.1.3.13 | - | -
dTDP-6-deoxy-L-mannose:NADP+ 4-oxidoreductase | NADPH + H+ + dTDP-4-oxo-L-rhamnose → NADP + dTDP-rhamnose | cytosol | 1.1.1.133 | - | -

Subsystem: Streptomycin biosynthesis